Biosynthesis of secondary metabolites - Mycolicibacterium flavescens (part 3 of 3)
KEGG pathway mflv01110
Organism: Mycolicibacterium flavescens (Prokaryotes > Bacteria > Actinomycetota > Mycolicibacterium)
Genes are placed on KEGG's reference pathway by orthology. The organism may not use every step.

Further reactions:
* sn-Glycerol 3-phosphate <=> 1-Acyl-sn-glycerol 3-phosphate. sn-Glycerol 3-phosphate + Acyl-CoA <=> 1-Acyl-sn-glycerol 3-phosphate + CoA (R00851, EC 2.3.1.15). Catalysed by glycerol-3-phosphate O-acyltransferase: plsB (NCTC10271_01650).
* D-Ribulose 5-phosphate <=> D-Xylulose 5-phosphate (R01529, EC 5.1.3.1). Catalysed by ribulose-phosphate 3-epimerase: rpe (NCTC10271_02886).
* 2-Polyprenyl-6-methoxy-1,4-benzoquinone <=> 2-Polyprenyl-3-methyl-6-methoxy-1,4-benzoquinone. 2-Polyprenyl-6-methoxy-1,4-benzoquinone + S-Adenosyl-L-methionine <=> 2-Polyprenyl-3-methyl-6-methoxy-1,4-benzoquinone + S-Adenosyl-L-homocysteine (R08774). Catalysed by demethylmenaquinone methyltransferase / 2-methoxy-6-polyprenyl-1,4-benzoquinol methylase: ubiE_5.
* D-Fructose 6-phosphate <=> D-Fructose 1,6-bisphosphate. ATP + D-Fructose 6-phosphate <=> ADP + D-Fructose 1,6-bisphosphate (R00756, EC 2.7.1.11). Catalysed by ATP-dependent phosphofructokinase / diphosphate-dependent phosphofructokinase: pfkA_1 (NCTC10271_03437).
* D-Fructose 1,6-bisphosphate <=> Glycerone phosphate + D-Glyceraldehyde 3-phosphate (R01068, EC 4.1.2.13). Catalysed by fructose-bisphosphate aldolase, class I: fda (NCTC10271_02703); fructose-bisphosphate aldolase, class II: fba (NCTC10271_04639).
* D-Glyceraldehyde 3-phosphate <=> Glycerone phosphate (R01015, EC 5.3.1.1). Catalysed by triosephosphate isomerase (TIM): tpiA (NCTC10271_02862).
* D-Glyceraldehyde 3-phosphate <=> 3-Phospho-D-glyceroyl phosphate. D-Glyceraldehyde 3-phosphate + Orthophosphate + NAD+ <=> 3-Phospho-D-glyceroyl phosphate + NADH + H+ (R01061, EC 1.2.1.12). Catalysed by glyceraldehyde 3-phosphate dehydrogenase (phosphorylating): gapA (NCTC10271_02864).
* D-Glyceraldehyde 3-phosphate + D-Fructose 6-phosphate <=> D-Erythrose 4-phosphate + D-Xylulose 5-phosphate. D-Fructose 6-phosphate + D-Glyceraldehyde 3-phosphate <=> D-Erythrose 4-phosphate + D-Xylulose 5-phosphate (R01067, EC 2.2.1.1). Catalysed by transketolase: tkt (NCTC10271_02849).
* D-Glyceraldehyde 3-phosphate + Sedoheptulose 7-phosphate <=> D-Xylulose 5-phosphate + D-Ribose 5-phosphate. Sedoheptulose 7-phosphate + D-Glyceraldehyde 3-phosphate <=> D-Ribose 5-phosphate + D-Xylulose 5-phosphate (R01641, EC 2.2.1.1). Catalysed by transketolase: tkt.
* D-Ribose 5-phosphate <=> 5-Phospho-alpha-D-ribose 1-diphosphate. ATP + D-Ribose 5-phosphate <=> AMP + 5-Phospho-alpha-D-ribose 1-diphosphate (R01049, EC 2.7.6.1). Catalysed by ribose-phosphate pyrophosphokinase: prs (NCTC10271_00974).
* D-Ribose 5-phosphate <=> D-Ribulose 5-phosphate (R01056, EC 5.3.1.6). Catalysed by ribose 5-phosphate isomerase B: rpiB (NCTC10271_01667).
* D-Glyceraldehyde 3-phosphate + Sedoheptulose 7-phosphate <=> D-Erythrose 4-phosphate + D-Fructose 6-phosphate. Sedoheptulose 7-phosphate + D-Glyceraldehyde 3-phosphate <=> D-Erythrose 4-phosphate + D-Fructose 6-phosphate (R08575, EC 2.2.1.2). Catalysed by transaldolase: tal (NCTC10271_02850).
* D-Fructose 6-phosphate <=> D-Fructose 1,6-bisphosphate. D-Fructose 1,6-bisphosphate + H2O <=> D-Fructose 6-phosphate + Orthophosphate (R00762, EC 3.1.3.11). Catalysed by fructose-1,6-bisphosphatase II: glpX (NCTC10271_01096).
* D-Fructose 6-phosphate <=> D-Fructose 1,6-bisphosphate. Diphosphate + D-Fructose 6-phosphate <=> Orthophosphate + D-Fructose 1,6-bisphosphate (R00764, EC 2.7.1.90). Catalysed by ATP-dependent phosphofructokinase / diphosphate-dependent phosphofructokinase: pfkA_1.
* 2-Oxoadipate <=> Glutaryl-CoA. 2-Oxoadipate + CoA + NAD+ <=> Glutaryl-CoA + CO2 + NADH + H+ (R01933, EC 1.2.1.-). Catalysed by dihydrolipoyl dehydrogenase: lpd.
* Glutaryl-CoA <=> Crotonoyl-CoA. Glutaryl-CoA + Electron-transferring flavoprotein <=> Crotonoyl-CoA + Reduced electron-transferring flavoprotein + CO2 (R02488, EC 1.3.8.6). Catalysed by glutaryl-CoA dehydrogenase: NCTC10271_01073.
* Indole <=> L-Tryptophan. L-Serine + Indole <=> L-Tryptophan + H2O (R00674, EC 4.2.1.20). Catalysed by tryptophan synthase alpha chain: trpA; tryptophan synthase beta chain: trpB.
* L-Arginine <=> L-Citrulline. L-Arginine + H2O <=> L-Citrulline + Ammonia (R00552, EC 3.5.3.6). Catalysed by arginine deiminase: arcA (NCTC10271_00944).
* Propanoyl-CoA <=> (S)-Methylmalonyl-CoA. ATP + Propanoyl-CoA + HCO3- <=> ADP + Orthophosphate + (S)-Methylmalonyl-CoA (R01859, EC 6.4.1.3). Catalysed by acetyl-CoA/propionyl-CoA/long-chain acyl-CoA carboxylase, biotin carboxylase, biotin carboxyl carrier protein: accC; acetyl-CoA/propionyl-CoA carboxylase carboxyl transferase subunit: accD5_2; propionyl-CoA/long-chain acyl-CoA carboxylase carboxyl transferase subunit: accD5_3 (NCTC10271_03878); acyl-CoA carboxylase epsilon subunit: NCTC10271_03879.
* Prephenate <=> 3-(4-Hydroxyphenyl)pyruvate. Prephenate + NAD+ <=> 3-(4-Hydroxyphenyl)pyruvate + CO2 + NADH + H+ (R01728, EC 1.3.1.12). Catalysed by prephenate dehydrogenase: tyrC (NCTC10271_00263).
* Isocitrate <=> Oxalosuccinate. Isocitrate + NADP+ <=> Oxalosuccinate + NADPH + H+ (R01899, EC 1.1.1.42). Catalysed by isocitrate dehydrogenase: icd (NCTC10271_03958).
* Oxalosuccinate <=> 2-Oxoglutarate. Oxalosuccinate <=> 2-Oxoglutarate + CO2 (R00268, EC 1.1.1.42). Catalysed by isocitrate dehydrogenase: icd.
* (S)-Malate <=> Oxaloacetate. (S)-Malate + Quinone <=> Oxaloacetate + Hydroquinone (R00361, EC 1.1.5.4). Catalysed by malate dehydrogenase (quinone): mqo (NCTC10271_03221).
* (S)-Malate <=> Fumarate. (S)-Malate <=> Fumarate + H2O (R01082, EC 4.2.1.2). Catalysed by fumarate hydratase, class II: fumC (NCTC10271_01095).
* D-Glucose 1-phosphate <=> alpha-D-Glucose 6-phosphate (R00959, EC 5.4.2.2). Catalysed by phosphoglucomutase: pgm (NCTC10271_03649).
* alpha-D-Glucose 6-phosphate <=> beta-D-Glucose 6-phosphate (R02739, EC 5.3.1.9). Catalysed by glucose-6-phosphate isomerase: pgi (NCTC10271_00886).
* beta-D-Glucose 6-phosphate <=> D-Glucono-1,5-lactone 6-phosphate. beta-D-Glucose 6-phosphate + NADP+ <=> D-Glucono-1,5-lactone 6-phosphate + NADPH + H+ (R02736, EC 1.1.1.363, 1.1.1.49). Catalysed by glucose-6-phosphate 1-dehydrogenase: zwf (NCTC10271_02851).
* D-Glucono-1,5-lactone 6-phosphate <=> 6-Phospho-D-gluconate. D-Glucono-1,5-lactone 6-phosphate + H2O <=> 6-Phospho-D-gluconate (R02035, EC 3.1.1.31). Catalysed by 6-phosphogluconolactonase: pgl (NCTC10271_02853).
* 6-Phospho-D-gluconate <=> D-Ribulose 5-phosphate. 6-Phospho-D-gluconate + NADP+ <=> D-Ribulose 5-phosphate + CO2 + NADPH + H+ (R01528, EC 1.1.1.44). Catalysed by 6-phosphogluconate dehydrogenase: gnd (NCTC10271_00003), yqjI (NCTC10271_02546).
* 6-Phospho-D-gluconate <=> D-Ribulose 5-phosphate. 6-Phospho-D-gluconate + NAD+ <=> D-Ribulose 5-phosphate + CO2 + NADH + H+ (R10221, EC 1.1.1.343). Catalysed by 6-phosphogluconate dehydrogenase: gnd, yqjI.
* beta-D-Glucose 6-phosphate <=> D-Glucono-1,5-lactone 6-phosphate. beta-D-Glucose 6-phosphate + NAD+ <=> D-Glucono-1,5-lactone 6-phosphate + NADH + H+ (R10907, EC 1.1.1.363). Catalysed by glucose-6-phosphate 1-dehydrogenase: zwf.
* alpha-D-Glucose 6-phosphate <=> beta-D-Fructose 6-phosphate (R02740, EC 5.3.1.9). Catalysed by glucose-6-phosphate isomerase: pgi.
* alpha-D-Glucose 6-phosphate <=> D-Fructose 6-phosphate (R13199, EC 5.3.1.9). Catalysed by glucose-6-phosphate isomerase: pgi.
* D-Glucose 1-phosphate <=> D-Glucose 6-phosphate (R08639, EC 5.4.2.2). Catalysed by phosphoglucomutase: pgm.
* D-Glucose 6-phosphate <=> D-Glucose. ATP + D-Glucose <=> ADP + D-Glucose 6-phosphate (R00299, EC 2.7.1.2). Catalysed by glucokinase: nanK (NCTC10271_04161).
* D-Gluconic acid <=> 6-Phospho-D-gluconate. ATP + D-Gluconic acid <=> ADP + 6-Phospho-D-gluconate (R01737, EC 2.7.1.12). Catalysed by gluconokinase: gntK (NCTC10271_02155).
* D-Glucose 6-phosphate <=> D-Fructose 6-phosphate (R00771, EC 5.3.1.9). Catalysed by glucose-6-phosphate isomerase: pgi.
* D-Glucose 6-phosphate <=> 1D-myo-Inositol 3-phosphate (R07324, EC 5.5.1.4). Catalysed by myo-inositol-1-phosphate synthase: ino1 (NCTC10271_05158).
* 1D-myo-Inositol 3-phosphate <=> myo-Inositol. 1D-myo-Inositol 3-phosphate + H2O <=> myo-Inositol + Orthophosphate (R01187, EC 3.1.3.25). Catalysed by myo-inositol-1(or 4)-monophosphatase: impA (NCTC10271_02762), suhB (NCTC10271_03077).
* Starch <=> D-Glucose 1-phosphate. Starch + Orthophosphate <=> Amylose + D-Glucose 1-phosphate (R02111, EC 2.4.1.1). Catalysed by glycogen phosphorylase: NCTC10271_01402; 4-alpha-glucanotransferase: malQ (NCTC10271_02581).
* Starch <=> Maltose + Dextrin. Starch <=> Dextrin + Maltose (R02112, EC 3.2.1.1, 3.2.1.133). Catalysed by cyclomaltodextrinase / maltogenic alpha-amylase / neopullulanase: nplT (NCTC10271_02510); maltose alpha-D-glucosyltransferase / alpha-amylase: treS_2 (NCTC10271_04964).
* Maltodextrin <=> Maltose. Maltodextrin + H2O <=> Maltose (R11262, EC 3.2.1.1, 3.2.1.133). Catalysed by cyclomaltodextrinase / maltogenic alpha-amylase / neopullulanase: nplT; maltose alpha-D-glucosyltransferase / alpha-amylase: treS_2.
* alpha,alpha-Trehalose <=> D-Glucose. alpha,alpha-Trehalose + H2O <=> 2 D-Glucose (R00010, EC 3.2.1.28). Catalysed by alpha,alpha-trehalase: NCTC10271_01745.
* alpha,alpha-Trehalose <=> D-Glucose. alpha,alpha-Trehalose + Orthophosphate <=> D-Glucose + beta-D-Glucose 1-phosphate (R02727, EC 2.4.1.64). Catalysed by alpha,alpha-trehalose phosphorylase: kojP_2 (NCTC10271_04324).
* L-Homoserine <=> O-Succinyl-L-homoserine. Succinyl-CoA + L-Homoserine <=> CoA + O-Succinyl-L-homoserine (R01777, EC 2.3.1.46). Catalysed by homoserine O-acetyltransferase/O-succinyltransferase: metX (NCTC10271_03961).
* O-Succinyl-L-homoserine <=> Succinate + L-Cystathionine. O-Succinyl-L-homoserine + L-Cysteine <=> L-Cystathionine + Succinate (R03260, EC 2.5.1.48). Catalysed by cystathionine gamma-synthase: metB (NCTC10271_01074).
* Succinate <=> Succinyl-CoA. ATP + Succinate + CoA <=> ADP + Orthophosphate + Succinyl-CoA (R00405, EC 6.2.1.5). Catalysed by succinyl-CoA synthetase alpha subunit: sucD (NCTC10271_00894); succinyl-CoA synthetase beta subunit: sucC (NCTC10271_00893).
* Succinate <=> Fumarate. Quinone + Succinate <=> Hydroquinone + Fumarate (R02164, EC 1.3.5.1). Catalysed by succinate dehydrogenase flavoprotein subunit: sdhA_1 (NCTC10271_03940), sdhA_2 (NCTC10271_04857), frdA (NCTC10271_05032); succinate dehydrogenase iron-sulfur subunit: sdhB (NCTC10271_03941), frdB (NCTC10271_04858); succinate dehydrogenase cytochrome b subunit: NCTC10271_03938; succinate dehydrogenase membrane anchor subunit: NCTC10271_03939.
* L-Threonine <=> Glycine. L-Threonine <=> Glycine + Acetaldehyde (R00751, EC 4.1.2.48). Catalysed by threonine aldolase: ltaE (NCTC10271_05050).
* L-Threonine <=> 2-Oxobutanoate. L-Threonine <=> 2-Oxobutanoate + Ammonia (R00996, EC 4.3.1.19). Catalysed by threonine dehydratase: tdcB, ilvA.
* gamma-Carotene <=> Chlorobactene. gamma-Carotene + 2 Acceptor <=> Chlorobactene + 2 Reduced acceptor (R07541, EC 1.3.99.39). Catalysed by carotenoid phi-ring synthase / carotenoid chi-ring synthase: pds_2 (NCTC10271_03420).
* beta-Citronellol <=> (R)-(+)-Citronellal. beta-Citronellol + NAD+ <=> (R)-(+)-Citronellal + NADH + H+ (R10125, EC 1.1.1.-). Catalysed by citronellol/citronellal dehydrogenase: ycdF_2 (NCTC10271_01451), polS_3 (NCTC10271_01570), NCTC10271_03814.
* Penicillin <=> Penicilloic acid. Penicillin + H2O <=> Penicilloic acid (R06363, EC 3.5.2.6). Catalysed by beta-lactamase class A: blaF (NCTC10271_03185).
* Fe-coproporphyrin III <=> Coproporphyrin III. Fe-coproporphyrin III + 2 H+ <=> Coproporphyrin III + Fe2+ (R11329, EC 4.99.1.9). Catalysed by protoporphyrin/coproporphyrin ferrochelatase: hemH.
* Aminofructose 6-phosphate <=> Iminoerythrose 4-phosphate. Aminofructose 6-phosphate + D-Ribose 5-phosphate <=> Iminoerythrose 4-phosphate + Sedoheptulose 7-phosphate (R06590, EC 2.2.1.1). Catalysed by transketolase: tkt.
* AMP <=> ADP. ATP + AMP <=> 2 ADP (R00127, EC 2.7.4.3). Catalysed by adenylate kinase: adk (NCTC10271_04076).
* IMP <=> 1-(5'-Phosphoribosyl)-5-formamido-4-imidazolecarboxamide. IMP + H2O <=> 1-(5'-Phosphoribosyl)-5-formamido-4-imidazolecarboxamide (R01127, EC 3.5.4.10). Catalysed by phosphoribosylaminoimidazolecarboxamide formyltransferase / IMP cyclohydrolase: purH (NCTC10271_00903).
* IMP <=> Xanthosine 5'-phosphate. IMP + NAD+ + H2O <=> Xanthosine 5'-phosphate + NADH + H+ (R01130, EC 1.1.1.205). Catalysed by IMP dehydrogenase: NCTC10271_03995, guaB_2 (NCTC10271_03996).
* Xanthosine 5'-phosphate <=> Xanthine. Xanthosine 5'-phosphate + Diphosphate <=> Xanthine + 5-Phospho-alpha-D-ribose 1-diphosphate (R02142, EC 2.4.2.8). Catalysed by hypoxanthine phosphoribosyltransferase: hpt (NCTC10271_00406).
* Xanthosine 5'-phosphate <=> Xanthosine. Xanthosine 5'-phosphate + H2O <=> Xanthosine + Orthophosphate (R02719, EC 3.1.3.5). Catalysed by 5'-nucleotidase: nagD_2 (NCTC10271_03319); 5'/3'-nucleotidase: surE (NCTC10271_05108).
* Xanthosine <=> Xanthine. Xanthosine + H2O <=> Xanthine + D-Ribose (R02143, EC 3.2.2.1). Catalysed by purine nucleosidase: rihA (NCTC10271_03983).
* Xanthosine <=> Xanthine. Xanthosine + Orthophosphate <=> Xanthine + alpha-D-Ribose 1-phosphate (R02297, EC 2.4.2.1). Catalysed by purine-nucleoside phosphorylase: punA (NCTC10271_03927).
* L-Asparagine <=> L-Aspartate. L-Asparagine + H2O <=> L-Aspartate + Ammonia (R00485, EC 3.5.1.1). Catalysed by L-asparaginase: ansA (NCTC10271_02800).
* Sulfate <=> Adenylyl sulfate. ATP + Sulfate <=> Diphosphate + Adenylyl sulfate (R00529, EC 2.7.7.4). Catalysed by bifunctional enzyme CysN/CysC: cysNC (NCTC10271_01317); sulfate adenylyltransferase subunit 2: cysD (NCTC10271_01316).
* L-Asparagine <=> L-Aspartate. ATP + L-Aspartate + L-Glutamine + H2O <=> AMP + Diphosphate + L-Asparagine + L-Glutamate (R00578, EC 6.3.5.4). Catalysed by asparagine synthase (glutamine-hydrolysing): asnB_1 (NCTC10271_00762), asnB_2 (NCTC10271_01989), asnB_3 (NCTC10271_03236).
* (S)-Lactate <=> Pyruvate. (S)-Lactate + NAD+ <=> Pyruvate + NADH + H+ (R00703, EC 1.1.1.27). Catalysed by L-lactate dehydrogenase: ldh2 (NCTC10271_04326).
* Ethanol <=> Acetaldehyde. Ethanol + NADP+ <=> Acetaldehyde + NADPH + H+ (R00746, EC 1.1.1.2). Catalysed by alcohol dehydrogenase (NADP+): adhC2 (NCTC10271_03481).
* Ethanol <=> Acetaldehyde. Ethanol + NAD+ <=> Acetaldehyde + NADH + H+ (R00754, EC 1.1.1.1). Catalysed by alcohol dehydrogenase: NCTC10271_04640; S-(hydroxymethyl)glutathione dehydrogenase / alcohol dehydrogenase: flhA_1 (NCTC10271_00115), adhB (NCTC10271_00602); alcohol dehydrogenase, propanol-preferring: adhA_1 (NCTC10271_02527), adhT_1 (NCTC10271_04655), adhT_2 (NCTC10271_05138).
* 5-Phosphoribosylamine <=> 5-Phospho-alpha-D-ribose 1-diphosphate. 5-Phosphoribosylamine + Diphosphate + L-Glutamate <=> L-Glutamine + 5-Phospho-alpha-D-ribose 1-diphosphate + H2O (R01072, EC 2.4.2.14). Catalysed by amidophosphoribosyltransferase: purF (NCTC10271_00650).
* L-Leucine <=> 4-Methyl-2-oxopentanoate. L-Leucine + 2-Oxoglutarate <=> 4-Methyl-2-oxopentanoate + L-Glutamate (R01090, EC 2.6.1.42). Catalysed by branched-chain amino acid aminotransferase: ilvE.
* Butanoyl-CoA <=> Crotonoyl-CoA. Butanoyl-CoA + FAD <=> FADH2 + Crotonoyl-CoA (R01175, EC 1.3.3.6, 1.3.8.7). Catalysed by acyl-CoA oxidase: NCTC10271_01800; acyl-CoA dehydrogenase: NCTC10271_00052, bbsG_1 (NCTC10271_00070), NCTC10271_00915, NCTC10271_01511, NCTC10271_01516, bbsG_3 (NCTC10271_01524), bbsG_5 (NCTC10271_01569), bbsG_6 (NCTC10271_01869), NCTC10271_02173, NCTC10271_03005, bbsG_9 (NCTC10271_03563), NCTC10271_03725, NCTC10271_03736.
* alpha-D-Glucose <=> beta-D-Glucose (R01602, EC 5.1.3.3). Catalysed by aldose 1-epimerase: NCTC10271_04656.
* beta-D-Glucose <=> beta-D-Glucose 6-phosphate. ATP + beta-D-Glucose <=> ADP + beta-D-Glucose 6-phosphate (R01600, EC 2.7.1.2). Catalysed by glucokinase: nanK.
* beta-D-Glucose <=> beta-D-Glucose 6-phosphate. Polyphosphate + beta-D-Glucose <=> Polyphosphate + beta-D-Glucose 6-phosphate (R02187, EC 2.7.1.63). Catalysed by polyphosphate glucokinase: ppgK (NCTC10271_03078).
* Apo-[acyl-carrier protein] <=> Acyl-carrier protein. CoA + Apo-[acyl-carrier protein] <=> Adenosine 3',5'-bisphosphate + Acyl-carrier protein (R01625, EC 2.7.8.7). Catalysed by holo-[acyl-carrier protein] synthase: acpS (NCTC10271_01617).
* alpha-D-Glucose <=> alpha-D-Glucose 6-phosphate. ATP + alpha-D-Glucose <=> ADP + alpha-D-Glucose 6-phosphate (R01786, EC 2.7.1.2). Catalysed by glucokinase: nanK.
* (S)-3-Hydroxybutanoyl-CoA <=> Acetoacetyl-CoA. (S)-3-Hydroxybutanoyl-CoA + NAD+ <=> Acetoacetyl-CoA + NADH + H+ (R01975, EC 1.1.1.35). Catalysed by 3-hydroxyacyl-CoA dehydrogenase / enoyl-CoA hydratase / 3-hydroxybutyryl-CoA epimerase: fadJ (NCTC10271_00702).
* alpha-D-Glucose <=> alpha-D-Glucose 6-phosphate. Polyphosphate + alpha-D-Glucose <=> Polyphosphate + alpha-D-Glucose 6-phosphate (R02189, EC 2.7.1.63). Catalysed by polyphosphate glucokinase: ppgK.
* N-Acetylornithine <=> N-Acetyl-L-glutamate 5-semialdehyde. N-Acetylornithine + 2-Oxoglutarate <=> N-Acetyl-L-glutamate 5-semialdehyde + L-Glutamate (R02283, EC 2.6.1.11). Catalysed by acetylornithine/N-succinyldiaminopimelate aminotransferase: argD (NCTC10271_02675).
* Prunasin <=> Mandelonitrile. Prunasin + H2O <=> Mandelonitrile + D-Glucose (R02558, EC 3.2.1.21). Catalysed by beta-glucosidase: bglX.
* Long-chain acyl-CoA <=> Long-chain alcohol. Long-chain acyl-CoA + 2 NADPH + 2 H+ <=> Long-chain alcohol + 2 NADP+ + CoA (R10104, EC 1.2.1.84). Catalysed by alcohol-forming fatty acyl-CoA reductase: acr1_5 (NCTC10271_03982).
* Long-chain alcohol <=> Wax ester. Long-chain acyl-CoA + Long-chain alcohol <=> CoA + Wax ester (R13459, EC 2.3.1.75). Catalysed by wax synthase / diacylglycerol O-acyltransferase: wax-dgaT_1, tgs1_1, wax-dgaT_2, tgs1_2, tgs2_1, wax-dgaT_3, tgs3, wax-dgaT_4, wax-dgaT_5, tgs2_2.
* Prunasin <=> Amygdalin. Prunasin + D-Glucose <=> Amygdalin + H2O (R02985, EC 3.2.1.21). Catalysed by beta-glucosidase: bglX.
* (S)-3-Hydroxybutanoyl-CoA <=> Crotonoyl-CoA. (S)-3-Hydroxybutanoyl-CoA <=> Crotonoyl-CoA + H2O (R03026, EC 4.2.1.17). Catalysed by enoyl-CoA hydratase: echA8_3 (NCTC10271_01064), NCTC10271_01643, echA8_11 (NCTC10271_02830), NCTC10271_03471; 3-hydroxyacyl-CoA dehydrogenase / enoyl-CoA hydratase / 3-hydroxybutyryl-CoA epimerase: fadJ.
* (S)-2-Methylbutanoyl-CoA <=> 2-Methylbut-2-enoyl-CoA. (S)-2-Methylbutanoyl-CoA + Acceptor <=> 2-Methylbut-2-enoyl-CoA + Reduced acceptor (R03172, EC 1.3.8.5, 1.3.8.7). Catalysed by acyl-CoA dehydrogenase: NCTC10271_00052, bbsG_1, NCTC10271_00915, NCTC10271_01511, NCTC10271_01516, bbsG_3, bbsG_5, bbsG_6, NCTC10271_02173, NCTC10271_03005, bbsG_9, NCTC10271_03725, NCTC10271_03736; short-chain 2-methylacyl-CoA dehydrogenase: NCTC10271_01636.
* Links (S)-2-Methylbutanoyl-CoA and CoA. (S)-2-Methylbutanoyl-CoA + Enzyme N6-(dihydrolipoyl)lysine <=> CoA + [Dihydrolipoyllysine-residue (2-methylpropanoyl)transferase] S-(2-methylbutanoyl)dihydrolipoyllysine (R03174, EC 2.3.1.168). Catalysed by 2-oxoisovalerate dehydrogenase E2 component (dihydrolipoyl transacylase): bkdB (NCTC10271_01641).
* (S,S)-Butane-2,3-diol <=> (S)-Acetoin. (S,S)-Butane-2,3-diol + NAD+ <=> (S)-Acetoin + NADH + H+ (R03707, EC 1.1.1.76). Catalysed by meso-butanediol dehydrogenase / (S,S)-butanediol dehydrogenase / diacetyl reductase: lvr_7, xecE.
* 5-Phosphoribosylamine <=> 5'-Phosphoribosylglycinamide. ATP + 5-Phosphoribosylamine + Glycine <=> ADP + Orthophosphate + 5'-Phosphoribosylglycinamide (R04144, EC 6.3.4.13). Catalysed by phosphoribosylamine---glycine ligase: purD (NCTC10271_00617).
* 5'-Phosphoribosylglycinamide <=> 5'-Phosphoribosyl-N-formylglycinamide. 10-Formyltetrahydrofolate + 5'-Phosphoribosylglycinamide <=> Tetrahydrofolate + 5'-Phosphoribosyl-N-formylglycinamide (R04325, EC 2.1.2.2). Catalysed by phosphoribosylglycinamide formyltransferase 1: purN (NCTC10271_00902).
* 5'-Phosphoribosyl-N-formylglycinamide <=> 2-(Formamido)-N1-(5'-phosphoribosyl)acetamidine. ATP + 5'-Phosphoribosyl-N-formylglycinamide + L-Glutamine + H2O <=> ADP + Orthophosphate + 2-(Formamido)-N1-(5'-phosphoribosyl)acetamidine + L-Glutamate (R04463, EC 6.3.5.3). Catalysed by phosphoribosylformylglycinamidine synthase subunit PurS: yexA (NCTC10271_00637); phosphoribosylformylglycinamidine synthase subunit PurQ / glutaminase: purQ; phosphoribosylformylglycinamidine synthase subunit PurL: purL (NCTC10271_00644).
* 2-(Formamido)-N1-(5'-phosphoribosyl)acetamidine <=> Aminoimidazole ribotide. ATP + 2-(Formamido)-N1-(5'-phosphoribosyl)acetamidine <=> ADP + Orthophosphate + Aminoimidazole ribotide (R04208, EC 6.3.3.1). Catalysed by phosphoribosylformylglycinamidine cyclo-ligase: purM (NCTC10271_00653).
* Aminoimidazole ribotide <=> 5-Carboxyamino-1-(5-phospho-D-ribosyl)imidazole. ATP + Aminoimidazole ribotide + HCO3- <=> ADP + Orthophosphate + 5-Carboxyamino-1-(5-phospho-D-ribosyl)imidazole (R07404, EC 6.3.4.18). Catalysed by 5-(carboxyamino)imidazole ribonucleotide synthase: purK (NCTC10271_03874).
* 5-Carboxyamino-1-(5-phospho-D-ribosyl)imidazole <=> 1-(5-Phospho-D-ribosyl)-5-amino-4-imidazolecarboxylate (R07405, EC 5.4.99.18). Catalysed by 5-(carboxyamino)imidazole ribonucleotide mutase: purE (NCTC10271_03873).
* 1-(5-Phospho-D-ribosyl)-5-amino-4-imidazolecarboxylate <=> 1-(5'-Phosphoribosyl)-5-amino-4-(N-succinocarboxamide)-imidazole. ATP + 1-(5-Phospho-D-ribosyl)-5-amino-4-imidazolecarboxylate + L-Aspartate <=> ADP + Orthophosphate + 1-(5'-Phosphoribosyl)-5-amino-4-(N-succinocarboxamide)-imidazole (R04591, EC 6.3.2.6). Catalysed by phosphoribosylaminoimidazole-succinocarboxamide synthase: purC (NCTC10271_00628).
* 1-(5'-Phosphoribosyl)-5-amino-4-(N-succinocarboxamide)-imidazole <=> 1-(5'-Phosphoribosyl)-5-amino-4-imidazolecarboxamide. 1-(5'-Phosphoribosyl)-5-amino-4-(N-succinocarboxamide)-imidazole <=> Fumarate + 1-(5'-Phosphoribosyl)-5-amino-4-imidazolecarboxamide (R04559, EC 4.3.2.2). Catalysed by adenylosuccinate lyase: purB (NCTC10271_00622).
* 1-(5'-Phosphoribosyl)-5-amino-4-imidazolecarboxamide <=> 1-(5'-Phosphoribosyl)-5-formamido-4-imidazolecarboxamide. 10-Formyltetrahydrofolate + 1-(5'-Phosphoribosyl)-5-amino-4-imidazolecarboxamide <=> Tetrahydrofolate + 1-(5'-Phosphoribosyl)-5-formamido-4-imidazolecarboxamide (R04560, EC 2.1.2.3). Catalysed by phosphoribosylaminoimidazolecarboxamide formyltransferase / IMP cyclohydrolase: purH.
* 5'-Phosphoribosylglycinamide <=> 5'-Phosphoribosyl-N-formylglycinamide. Formate + ATP + 5'-Phosphoribosylglycinamide <=> ADP + Orthophosphate + 5'-Phosphoribosyl-N-formylglycinamide (R06974, EC 6.3.1.21). Catalysed by phosphoribosylglycinamide formyltransferase 2: purT (NCTC10271_04626).
* (2S,3S)-3-Hydroxy-2-methylbutanoyl-CoA <=> 2-Methylacetoacetyl-CoA. (2S,3S)-3-Hydroxy-2-methylbutanoyl-CoA + NAD+ <=> 2-Methylacetoacetyl-CoA + NADH + H+ (R04203, EC 1.1.1.35). Catalysed by 3-hydroxyacyl-CoA dehydrogenase / enoyl-CoA hydratase / 3-hydroxybutyryl-CoA epimerase: fadJ.
* (2S,3S)-3-Hydroxy-2-methylbutanoyl-CoA <=> 2-Methylbut-2-enoyl-CoA. (2S,3S)-3-Hydroxy-2-methylbutanoyl-CoA <=> 2-Methylbut-2-enoyl-CoA + H2O (R04204, EC 4.2.1.17). Catalysed by enoyl-CoA hydratase: echA8_3, NCTC10271_01643, echA8_11, NCTC10271_03471; 3-hydroxyacyl-CoA dehydrogenase / enoyl-CoA hydratase / 3-hydroxybutyryl-CoA epimerase: fadJ.
* 2-Octaprenyl-6-methoxy-1,4-benzoquinone <=> 2-Octaprenyl-3-methyl-6-methoxy-1,4-benzoquinone. 2-Octaprenyl-6-methoxy-1,4-benzoquinone + S-Adenosyl-L-methionine <=> 2-Octaprenyl-3-methyl-6-methoxy-1,4-benzoquinone + S-Adenosyl-L-homocysteine (R04990). Catalysed by demethylmenaquinone methyltransferase / 2-methoxy-6-polyprenyl-1,4-benzoquinol methylase: ubiE_5.
* 1,7-Dimethylxanthine <=> 5-Acetylamino-6-formylamino-3-methyluracil (R07940, EC 2.3.1.5). Catalysed by arylamine N-acetyltransferase: nat (NCTC10271_04893).
* dTDP-6-deoxy-beta-L-talose <=> dTDP-L-rhamnose (R10279, EC 5.1.3.25). Catalysed by dTDP-L-rhamnose 4-epimerase: galE_3 (NCTC10271_04431).
* meso-2,3-Butanediol <=> (R)-Acetoin. meso-2,3-Butanediol + NAD+ <=> (R)-Acetoin + NADH + H+ (R10505, EC 1.1.1.-). Catalysed by meso-butanediol dehydrogenase / (S,S)-butanediol dehydrogenase / diacetyl reductase: lvr_7, xecE.
* Very-long-chain acyl-CoA <=> Very-long-chain alpha-carboxyacyl-CoA. ATP + Very-long-chain acyl-CoA + HCO3- <=> ADP + Orthophosphate + Very-long-chain alpha-carboxyacyl-CoA (R13256, EC 6.4.1.-). Catalysed by acetyl-CoA/propionyl-CoA/long-chain acyl-CoA carboxylase, biotin carboxylase, biotin carboxyl carrier protein: accC; long-chain acyl-CoA carboxylase carboxyl transferase subunit: accD5_1 (NCTC10271_00215); propionyl-CoA/long-chain acyl-CoA carboxylase carboxyl transferase subunit: accD5_3; acyl-CoA carboxylase epsilon subunit: NCTC10271_03879.
* Bilirubin <=> Biliverdin. Bilirubin + Oxidised coenzyme F420-(gamma-Glu)n <=> Biliverdin + Reduced coenzyme F420-(gamma-Glu)n (R12481, EC 1.3.98.-). Catalysed by F420H(2)-dependent biliverdin reductase: NCTC10271_02111.
* Links Long-chain (3R)-3-hydroxyacyl-[acyl-carrier protein] and Long-chain trans-2-enoyl-[acyl-carrier protein]. Long-chain (3R)-3-hydroxyacyl-[acyl-carrier protein] <=> Long-chain trans-2-enoyl-[acyl-carrier protein] + H2O (R13260, EC 4.2.1.-). Catalysed by meromycolic acid (3R)-3-hydroxyacyl-[acyl-carrier protein] dehydratase HadA: NCTC10271_04189; meromycolic acid (3R)-3-hydroxyacyl-[acyl-carrier protein] dehydratase HadB: NCTC10271_04188.
* Links Very-long-chain (3R)-3-hydroxyacyl-[acyl-carrier protein] and Very-long-chain 3-oxoacyl-[acyl-carrier protein]. Very-long-chain (3R)-3-hydroxyacyl-[acyl-carrier protein] + NADP+ <=> Very-long-chain 3-oxoacyl-[acyl-carrier protein] + NADPH + H+ (R13263, EC 1.1.1.-). Catalysed by meromycolic acid 3-oxoacyl-[acyl-carrier protein] reductase: fabG1.
* Links Very-long-chain (3R)-3-hydroxyacyl-[acyl-carrier protein] and Very-long-chain trans-2-enoyl-[acyl-carrier protein]. Very-long-chain (3R)-3-hydroxyacyl-[acyl-carrier protein] <=> Very-long-chain trans-2-enoyl-[acyl-carrier protein] + H2O (R13264, EC 4.2.1.-). Catalysed by meromycolic acid (3R)-3-hydroxyacyl-[acyl-carrier protein] dehydratase HadA: NCTC10271_04189; meromycolic acid (3R)-3-hydroxyacyl-[acyl-carrier protein] dehydratase HadB: NCTC10271_04188.
* Links Very-long-chain acyl-[acyl-carrier protein] and Very-long-chain trans-2-enoyl-[acyl-carrier protein]. Very-long-chain acyl-[acyl-carrier protein] + NAD+ <=> Very-long-chain trans-2-enoyl-[acyl-carrier protein] + NADH + H+ (R13265, EC 1.3.1.118). Catalysed by meromycolic acid enoyl-[acyl-carrier protein] reductase: inhA.
* Meromycolic acid <=> Meromycoloyl-[acp Pks13]. ATP + Meromycolic acid + Acyl-carrier protein <=> AMP + Diphosphate + Meromycoloyl-[acp Pks13] (R13274, EC 6.2.1.-). Catalysed by fatty acyl-AMP ligase FadD32: NCTC10271_00213.
* Trehalose mycolic-beta-ketoester <=> Trehalose monomycolate. Trehalose monomycolate + NADP+ <=> Trehalose mycolic-beta-ketoester + NADPH + H+ (R13276). Catalysed by mycolic acid reductase: ydfG_1 (NCTC10271_01627).
* Trehalose monomycolate <=> Trehalose dimycolate + alpha,alpha-Trehalose. 2 Trehalose monomycolate <=> alpha,alpha-Trehalose + Trehalose dimycolate (R13277, EC 2.3.1.122). Catalysed by diacylglycerol O-acyltransferase / trehalose O-mycolyltransferase / mycolyltransferase Ag85: fbpA_1, fbpA_2, fbpB_1, fbpC_1, fbpC_2, fbpA_3, fbpB_2.
* Trehalose dimycolate <=> Mycolic acid. Trehalose dimycolate + H2O <=> Mycolic acid + Trehalose monomycolate (R13279). Catalysed by trehalose dimycolate hydrolase: NCTC10271_04041, NCTC10271_04042.
* UDP-glucose <=> D-Glucose 1-phosphate. UTP + D-Glucose 1-phosphate <=> Diphosphate + UDP-glucose (R00289, EC 2.7.7.9). Catalysed by UTP--glucose-1-phosphate uridylyltransferase: gtaB (NCTC10271_00928).
* UDP-glucose <=> Amylose. UDP-glucose + Amylose <=> UDP + Amylose (R00292, EC 2.4.1.11). Catalysed by glycogen synthase: NCTC10271_03463.
* D-Fructose <=> D-Fructose 6-phosphate. ATP + D-Fructose <=> ADP + D-Fructose 6-phosphate (R00760, EC 2.7.1.4). Catalysed by fructokinase: iolC (NCTC10271_00852).
* Sucrose <=> D-Fructose. Sucrose + H2O <=> D-Fructose + D-Glucose (R00801, EC 3.2.1.20). Catalysed by alpha-glucosidase: malL (NCTC10271_01658).
* UDP-glucose <=> alpha,alpha'-Trehalose 6-phosphate. UDP-glucose + alpha-D-Glucose 6-phosphate <=> UDP + alpha,alpha'-Trehalose 6-phosphate (R02737, EC 2.4.1.15). Catalysed by trehalose 6-phosphate synthase: otsA (NCTC10271_00554).
* alpha,alpha'-Trehalose 6-phosphate <=> alpha,alpha-Trehalose. alpha,alpha'-Trehalose 6-phosphate + H2O <=> alpha,alpha-Trehalose + Orthophosphate (R02778, EC 3.1.3.12). Catalysed by trehalose 6-phosphate phosphatase: otsB (NCTC10271_00460).
* (S)-3-Methyl-2-oxopentanoic acid + Enzyme N6-(lipoyl)lysine <=> [Dihydrolipoyllysine-residue (2-methylpropanoyl)transferase] S-(2-methylbutanoyl)dihydrolipoyllysine + CO2 (R04225, EC 1.2.4.4). Catalysed by 2-oxoisovalerate dehydrogenase E1 component subunit alpha: pdhA (NCTC10271_01639); 2-oxoisovalerate dehydrogenase E1 component subunit beta: NCTC10271_01640.
* Prephytoene diphosphate <=> all-trans-Phytoene + Diphosphate (R07270, EC 2.5.1.32). Catalysed by 15-cis-phytoene synthase: crtM.
* Enzyme N6-(dihydrolipoyl)lysine + NAD+ <=> Enzyme N6-(lipoyl)lysine + NADH + H+ (R07618, EC 1.8.1.4). Catalysed by dihydrolipoyl dehydrogenase: lpd.
* Long-chain acyl-[acyl-carrier protein] + NAD+ <=> Long-chain trans-2-enoyl-[acyl-carrier protein] + NADH + H+ (R13261, EC 1.3.1.118). Catalysed by meromycolic acid enoyl-[acyl-carrier protein] reductase: inhA.

Other genes on the map:
* ppsA_1 (NCTC10271_00214): mycolic acid condensase [K12437]

Modules complete in this genome:
* Valine/isoleucine biosynthesis, pyruvate => valine / 2-oxobutanoate => isoleucine (M00019)
* Shikimate pathway, phosphoenolpyruvate + erythrose-4P => chorismate (M00022)
* C10-C20 isoprenoid biosynthesis, bacteria (M00364)
* C10-C20 isoprenoid biosynthesis, archaea (M00365)
* Histidine biosynthesis, PRPP => histidine (M00026)
* Glyoxylate cycle (M00012)
* Pantothenate biosynthesis, valine/L-aspartate => pantothenate (M00119)
* Threonine biosynthesis, aspartate => homoserine => threonine (M00018)
* C5 isoprenoid biosynthesis, non-mevalonate pathway (M00096)
* Lycopene biosynthesis, geranylgeranyl-PP => lycopene (M00097)
* Leucine biosynthesis, 2-oxoisovalerate => 2-oxoisocaproate (M00432)
* Siroheme biosynthesis, glutamyl-tRNA => siroheme (M00846)
* dTDP-L-Rha biosynthesis, Glc-1P => dTDP-L-Rha (M00793)
* Ergothioneine biosynthesis, bacteria, histidine => ergothioneine (M01062)
* Ornithine-ammonia cycle (M00978)
